Cardiolipin Biosynthesis CL(10:0/16:0/a-17:0/i-22:0) (SMP0178273, PW179965)

Organism: Homo sapiens
Category: Metabolic

Summary:
Cardiolipin (CL) is an important component of the inner mitochondrial membrane where it constitutes about 20% of the total lipid composition. It is essential for the optimal function of numerous enzymes that are involved in mitochondrial energy metabolism (Wikipedia). Cardiolipin biosynthesis occurs mainly in the mitochondria, but there also exists an alternative synthesis route for CDP-diacylglycerol that takes place in the endoplasmic reticulum. This second route may supplement this pathway. All membrane-localized enzymes are coloured dark green in the image. First, dihydroxyacetone phosphate (or glycerone phosphate) from glycolysis is used by the cytosolic enzyme glycerol-3-phosphate dehydrogenase [NAD(+)] to synthesize sn-glycerol 3-phosphate. Second, the mitochondrial outer membrane enzyme glycerol-3-phosphate acyltransferase esterifies an acyl-group to the sn-1 position of sn-glycerol 3-phosphate to form 1-acyl-sn-glycerol 3-phosphate (lysophosphatidic acid or LPA). Third, the enzyme 1-acyl-sn-glycerol-3-phosphate acyltransferase converts LPA into phosphatidic acid (PA or 1,2-diacyl-sn-glycerol 3-phosphate) by esterifying an acyl-group to the sn-2 position of the glycerol backbone. PA is then transferred to the inner mitochondrial membrane to continue cardiolipin synthesis. Fourth, magnesium-dependent phosphatidate cytidylyltransferase catalyzes the conversion of PA into CDP-diacylglycerol. Fifth, CDP-diacylglycerol--glycerol-3-phosphate 3-phosphatidyltransferase synthesizes phosphatidylglycerophosphate (PGP). Sixth, phosphatidylglycerophosphatase and protein-tyrosine phosphatase dephosphorylates PGP to form phosphatidylglycerol (PG). Last, cardiolipin synthase catalyzes the synthesis of cardiolipin by transferring a phosphatidyl group from a second CDP-diacylglycerol to PG. It requires a divalent metal cation cofactor.

Proteins:
Glycerol-3-phosphate dehydrogenase [NAD(+)], cytoplasmic (GPD1, P21695); 1-Acyl-sn-glycerol-3-phosphate acyltransferase epsilon (AGPAT5, Q9NUQ2); Phosphatidate cytidylyltransferase 2 (CDS2, O95674); CDP-diacylglycerol--glycerol-3-phosphate 3-phosphatidyltransferase, mitochondrial (PGS1, Q32NB8); Phosphatidylglycerophosphatase and protein-tyrosine phosphatase 1 (PTPMT1, Q8WUK0); Cardiolipin synthase (CRLS1, Q9UJA2); Glycerol-3-phosphate acyltransferase

Genes in the diagram:
GPAM

Metabolites:
CDP-DG(10:0/16:0); CDP-DG(a-17:0/i-22:0); Coenzyme A; Cytidine monophosphate; Cytidine triphosphate; Decanoyl-CoA; Dihydroxyacetone phosphate; Glycerol 3-phosphate; Hydrogen Ion; LysoPA(10:0/0:0); NAD; NADH; PA(10:0/16:0); PG(16:0/16:0); PGP(10:0/16:0); Phosphate; Pyrophosphate; Water

Reactions among these elements:
1. Dihydroxyacetone phosphate + NADH => Glycerol 3-phosphate + NAD; catalyst: Glycerol-3-phosphate dehydrogenase [NAD(+)], cytoplasmic (GPD1)
2. Decanoyl-CoA + Glycerol 3-phosphate => Coenzyme A + LysoPA(10:0/0:0); catalyst: Glycerol-3-phosphate acyltransferase (GPAM), glycerol-3-phosphate acyltransferase

References:
PMID 16678169, PMID 21173190, PMID 22409430, PMID 16460752, PMID 24549054, PMID 7772607, PMID 14702039, PMID 17974005